One subsystem of Gvaginalis_draftGEM_v4 (V-Varga/Vaginomics__GEMs_MCMM), a genome-scale metabolic model of an organism or community that the file does not name: 8 reactions and 11 genes.

1. L Leucine 2 oxoglutarate aminotransferase, EC 2.6.1.42, 2.6.1.6, 2.6.1.67
   2_Oxoglutarate + L_Leucine <-> L_Glutamate + 4 Methyl 2 oxopentanoate  (system)
   Genes: Gvaginalis_WP_004111815.1 or HMPREF9231_0841
   Note: Included by getKEGGModelForOrganism (without HMMs)

2. L Valine 2 oxoglutarate aminotransferase, EC 2.6.1.42, 2.6.1.6
   2_Oxoglutarate + L_Valine <-> L_Glutamate + 3 Methyl 2 oxobutanoic acid  (system)
   Genes: Gvaginalis_WP_004111815.1 or HMPREF9231_0841
   Note: Included by getKEGGModelForOrganism (without HMMs)

3. L Isoleucine 2 oxoglutarate aminotransferase, EC 2.6.1.42
   2_Oxoglutarate + L_Isoleucine <-> L_Glutamate + S 3 Methyl 2 oxopentanoic acid  (system)
   Genes: Gvaginalis_WP_004111815.1 or HMPREF9231_0841
   Note: Included by getKEGGModelForOrganism (without HMMs)

4. propanoyl CoA carbon dioxide ligase ADP forming, EC 6.4.1.3
   ATP + Propanoyl_CoA + HCO3 <-> ADP + Orthophosphate + S Methylmalonyl CoA  (system)
   Genes: Gvaginalis_WP_004138555.1 or Gvaginalis_WP_009994305.1 or HMPREF9231_0303 or HMPREF9231_0304
   Note: Included by getKEGGModelForOrganism (without HMMs)

5. acetyl CoA acetoacetyl CoA C acetyltransferase thioester hydrolysing carboxymethyl forming, EC 2.3.3.10
   CoA + S 3 Hydroxy 3 methylglutaryl CoA <-> H2O + Acetyl_CoA + Acetoacetyl_CoA  (system)
   Genes: Gvaginalis_WP_009994895.1 or HMPREF9231_0430
   Note: Included by getKEGGModelForOrganism (without HMMs)

6. acetyl CoA acetyl CoA C acetyltransferase, EC 2.3.1.16, 2.3.1.9
   2 Acetyl_CoA <-> CoA + Acetoacetyl_CoA  (system)
   Genes: Gvaginalis_WP_009994898.1 or HMPREF9231_0432
   Note: Included by getKEGGModelForOrganism (without HMMs)

7. acetyl CoA propanoyl CoA 2 C acetyltransferase, EC 2.3.1.9, 2.3.1.16
   Acetyl_CoA + Propanoyl_CoA <-> CoA + 2 Methylacetoacetyl CoA  (system)
   Genes: Gvaginalis_WP_009994898.1
   Note: Included by getKEGGModelForOrganism (using HMMs)

8. enzyme N6 dihydrolipoyl lysine NAD oxidoreductase, EC 1.8.1.4
   NAD + Enzyme N6 dihydrolipoyl lysine <-> NADH + H + Enzyme N6 lipoyl lysine  (system)
   Genes: Gvaginalis_WP_009993680.1
   Note: Included by getKEGGModelForOrganism (using HMMs)

Genes: Gvaginalis_WP_009994898.1, HMPREF9231_0432, Gvaginalis_WP_004111815.1, HMPREF9231_0841, Gvaginalis_WP_004138555.1, Gvaginalis_WP_009994305.1, HMPREF9231_0303, HMPREF9231_0304, Gvaginalis_WP_009994895.1, HMPREF9231_0430, Gvaginalis_WP_009993680.1

Subsystem: Valine, leucine and isoleucine degradation